pyrimidine deoxyribonucleotides de novo biosynthesis I in an organism or community that the file does not name
Subsystem of GCA_003479805.1 (dienerlab/2026_strain_course), a genome-scale metabolic model of an organism or community that the file does not name. It holds 33 reactions and 5 genes.

reaction | equation | compartment | EC | gene rule | PMID
ATP phosphohydrolase (protein-secreting) | H2O + ATP -> Phosphate + H+ + ADP | cytosol | 7.1.2.2 | QUHV01000017_1_19 or QUHV01000012_1_11 | -
NAD+ phosphohydrolase | H2O + NAD -> 2 H+ + AMP + Nicotinamide ribonucleotide | cytosol | 3.6.1.23, 3.6.1.9 | QUHV01000002_1_37 | -
ATP:2'-deoxy-5-hydroxymethylcytidine-5'-diphosphate phosphotransferase | ATP + 2'-Deoxy-5-hydroxymethylcytidine-5'-diphosphate <-> ADP + 2'-Deoxy-5-hydroxymethylcytidine-5'-triphosphate | cytosol | 2.7.4.6 | - | -
ATP:UDP phosphotransferase | ATP + UDP <-> ADP + UTP | cytosol | 2.7.4.6 | - | -
Uridine triphosphate pyrophosphohydrolase | H2O + UTP -> PPi + 2 H+ + UMP | cytosol | 3.6.1.23, 3.6.1.9 | QUHV01000002_1_37 | -
FAD nucleotidohydrolase | H2O + FAD -> 2 H+ + AMP + FMN | cytosol | 3.6.1.23, 3.6.1.9 | QUHV01000002_1_37 | -
UDP-glucose glucophosphohydrolase | H2O + UDP-glucose -> 2 H+ + UMP + Glucose-1-phosphate | cytosol | 3.6.1.23, 3.6.1.9 | QUHV01000002_1_37 | -
ATP:GDP phosphotransferase | ATP + GDP <-> ADP + GTP | cytosol | 2.7.4.6 | - | -
ATP:nucleoside-diphosphate phosphotransferase | ATP + NDP <-> ADP + NTP | cytosol | 2.7.4.6 | - | -
GTP diphosphohydrolase (diphosphate-forming) | H2O + GTP -> PPi + 2 H+ + GMP | cytosol | 3.6.1.23, 3.6.1.9 | QUHV01000002_1_37 | -
3'-phosphoadenylyl-sulfate sulfohydrolase | H2O + 3-phosphoadenylylsulfate -> 2 H+ + Adenosine 3-5-bisphosphate + Sulfate | cytosol | 3.6.1.23, 3.6.1.9 | QUHV01000002_1_37 | -
ATP:CDP phosphotransferase | ATP + CDP <-> ADP + CTP | cytosol | 2.7.4.6 | - | -
ATP:IDP phosphotransferase | ATP + IDP <-> ADP + ITP | cytosol | 2.7.4.6 | - | -
Inosine 5'-triphosphate pyrophosphohydrolase | H2O + ITP -> PPi + 2 H+ + IMP | cytosol | 3.6.1.23, 3.6.1.9 | QUHV01000002_1_37 | -
ATP:dTDP phosphotransferase | ATP + dTDP <-> ADP + TTP | cytosol | 2.7.4.6 | - | -
XTP pyrophosphohydrolase | H2O + XTP -> PPi + 2 H+ + XMP | cytosol | 3.6.1.23, 3.6.1.9 | QUHV01000002_1_37 | -
Deamino-NAD+ nucleotidohydrolase | H2O + Deamido-NAD -> 2 H+ + AMP + Nicotinate ribonucleotide | cytosol | 3.6.1.23, 3.6.1.9 | QUHV01000002_1_37 | -
Dephospho-CoA nucleotidohydrolase | H2O + Dephospho-CoA -> 2 H+ + AMP + Phosphopantetheine | cytosol | 3.6.1.23, 3.6.1.9 | QUHV01000002_1_37 | -
ATP:dIDP phosphotransferase | ATP + dIDP <-> ADP + dITP | cytosol | 2.7.4.6 | - | -
2'-Deoxyinosine-5'-triphosphate pyrophosphohydrolase | H2O + dITP -> PPi + 2 H+ + dIMP | cytosol | 3.6.1.23, 3.6.1.9 | QUHV01000002_1_37 | -
Dinucleotide nucleotidohydrolase | H2O + Dinucleotide -> 2 Mononucleotide | cytosol | 3.6.1.23, 3.6.1.9 | QUHV01000002_1_37 | -
inosine triphosphate pyrophosphatase | H2O + 6-Thioinosine-5'-triphosphate -> PPi + H+ + 6-Thioinosine 5'-monophosphate | cytosol | 3.6.1.23, 3.6.1.9 | QUHV01000002_1_37 | -
ATP:dADP phosphotransferase | ATP + dADP <-> ADP + dATP | cytosol | 2.7.4.6 | - | -
2'-Deoxyguanosine 5'-triphosphate diphosphohydrolase | H2O + dGTP -> PPi + 2 H+ + dGMP | cytosol | 3.6.1.23, 3.6.1.9 | QUHV01000002_1_37 | -
ATP:dGDP phosphotransferase | ATP + dGDP <-> ADP + dGTP | cytosol | 2.7.4.6 | - | -
dUTP nucleotidohydrolase | H2O + dUTP -> PPi + 2 H+ + dUMP | cytosol | 3.6.1.23, 3.6.1.9 | QUHV01000002_1_37 | -
ATP:dCDP phosphotransferase | ATP + dCDP <-> ADP + dCTP | cytosol | 2.7.4.6 | - | -
ATP:dUDP phosphotransferase | ATP + dUDP <-> ADP + dUTP | cytosol | 2.7.4.6 | - | -
2'-Deoxyadenosine 5'-diphosphate:oxidized-thioredoxin 2'-oxidoreductase | ADP + trdrd -> H2O + dADP + trdox | cytosol | 1.17.4.1 | QUHV01000001_1_64 and QUHV01000001_1_65 | -
2'-Deoxyribonucleoside diphosphate:oxidized-thioredoxin 2'-oxidoreductase | H2O + trdox + 2'-Deoxyribonucleoside diphosphate <-> trdrd + Ribonucleoside diphosphate | cytosol | 1.17.4.1 | QUHV01000001_1_64 and QUHV01000001_1_65 | -
2'-Deoxyguanosine 5'-diphosphate:oxidized-thioredoxin 2'-oxidoreductase | GDP + trdrd -> H2O + dGDP + trdox | cytosol | 1.17.4.1 | QUHV01000001_1_64 and QUHV01000001_1_65 | -
2'-Deoxyuridine 5'-diphosphate:oxidized-thioredoxin 2'-oxidoreductase | UDP + trdrd -> H2O + dUDP + trdox | cytosol | 1.17.4.1 | QUHV01000001_1_64 and QUHV01000001_1_65 | -
2'-Deoxycytidine diphosphate:oxidized-thioredoxin 2'-oxidoreductase | CDP + trdrd -> H2O + dCDP + trdox | cytosol | 1.17.4.1 | QUHV01000001_1_64 and QUHV01000001_1_65 | -

Genes: QUHV01000017_1_19, QUHV01000012_1_11, QUHV01000002_1_37, QUHV01000001_1_64, QUHV01000001_1_65